Sphingolipid metabolism in Lactiplantibacillus plantarum
Subsystem of Lactobacillus plantarum strain Nizo3400 (Tjmoutinho/Lactobacillus), a genome-scale metabolic model of Lactiplantibacillus plantarum. It holds 4 reactions and 3 genes.
The model file names no subsystems; reactions are grouped by the subsystem or pathway that their identifiers have in BiGG, VMH, KEGG or MetaCyc, so a group may be only a fragment of its pathway.

1. beta-D-Galactosyl-1,4-beta-D-glucosylceramide galactohydrolase (rxn11567_c), EC 3.2.1.23
   H2O + LacCer ⇌ Galactose + Glucocerebroside  (cytosol)
   Genes: 1590_._222_._peg_._3008

2. beta-D-Galactosyl-1,4-beta-D-glucosylceramide galactohydrolase (rxn02409_c), EC 3.2.1.23
   H2O + LacCer ⇌ beta D-Galactose + Glucocerebroside  (cytosol)
   Genes: 1590_._222_._peg_._3008

3. Sphingomyelin cholinephosphohydrolase (rxn01844_c), EC 3.1.4.12
   H2O + Sphingomyelin ⇌ H+ + Ceramide + Phosphocholine  (cytosol)
   Genes: 1590_._222_._peg_._2357

4. CDPcholine:sphingosine cholinephosphotransferase (rxn01414_c), EC 2.7.8.10
   CDPcholine + Sphingoid ⇌ CMP + H+ + Sphingosyl-phosphocholine  (cytosol)
   Genes: 1590_._222_._peg_._2501

Genes: 1590_._222_._peg_._3008, 1590_._222_._peg_._2357, 1590_._222_._peg_._2501